One subsystem of AGORA2 Bacteroides dorei CL02T12C06, a genome-scale metabolic model of Bacteroides dorei CL02T12C06, version 2.01: 7 reactions and 14 genes.

- S-Alkyl-L-cysteine S-oxide <-> 2-aminoacrylic acid + Alkyl sulfenate in the cytosol. S-Alkyl-L-cysteine S-oxide alkyl-sulfenate-lyase, encoded by HMPREF1064_RS10670 or WP_007846787.1 or WP_007842295.1 or HMPREF1064_RS01965.
- 2 Aryl thiol + Hydroperoxide <-> H2O + alcohol + Oxidized thiol-containing reductant (R-S-S-R) in the cytosol. thiol-containing-reductant:hydroperoxide oxidoreductase, encoded by ahpC or bcp.
- Acetoacetate + Coenzyme M + NADP+ <-> CO2 + NADPH + 2-(2-Oxopropylthio)ethanesulfonate in the cytosol. 2-mercaptoethanesulfonate,acetoacetate:NADP+ oxidoreductase, encoded by WP_007850345.1.
- H2O + S-Methyl-3-phospho-1-thio-D-glycerate <-> H+ + S-Methyl-1-thio-D-glycerate + phosphate in the cytosol. S-Methyl-3-phospho-1-thio-D-glycerate phosphohydrolase, encoded by GKD17_RS03540 or HMPREF1064_RS01465.
- ATP + GTP + H2O + sulfate -> 5-adenylyl sulfate(2-) + GDP + phosphate + Diphosphate in the cytosol. Sulfate adenyltransferase (EC 2.7.7.4), encoded by (HMPREF1064_RS04500 or cysD) and HMPREF1064_RS04495.
- H+ + NADPH + Oxidized thioredoxin <-> NADP+ + Reduced thioredoxin in the cytosol. Thioredoxin reductase (EC 1.8.1.9), encoded by HMPREF1064_RS24455.
- 2 Reduced glutathione + thiosulfate(2-) <-> Oxidized glutathione + Hydrogen sulfide + Sulfite in the cytosol. Thiosulfate thiol sulfurtransferase, encoded by WP_007847253.1.

Genes: HMPREF1064_RS10670, WP_007846787.1, WP_007842295.1, HMPREF1064_RS01965, ahpC, bcp, WP_007850345.1, GKD17_RS03540, HMPREF1064_RS01465, HMPREF1064_RS04500, cysD, HMPREF1064_RS04495, HMPREF1064_RS24455, WP_007847253.1

Subsystem: Sulfur metabolism